One subsystem of Saccharomyces cerevisiae S288C_GCF_000146045.2.faa (wupeng1998/PEAR), a genome-scale metabolic model of Saccharomyces cerevisiae S288C: 89 reactions and 51 genes.
The model file names no subsystems; reactions are grouped by the subsystem or pathway that their identifiers have in BiGG, VMH, KEGG or MetaCyc, so a group may be only a fragment of its pathway.

1. Adenylate kinase, EC 2.7.4.3
   AMP + ATP <-> 2 ADP  (cytosol)
   Genes: NP_010115.1 or NP_010512.1

2. Adentylate kinase (GTP), EC 2.7.4.10, 2.7.4.4
   AMP + GTP <-> ADP + GDP  (cytosol)
   Genes: NP_010512.1

3. Adenylate cyclase, EC 4.6.1.1
   ATP -> CAMP + Diphosphate  (cytosol)
   Genes: NP_012529.3

4. 3',5'-cyclic-nucleotide phosphodiesterase, EC 3.1.4.17, 3.1.4.53
   CAMP + H2O -> AMP + H+  (cytosol)
   Genes: NP_011266.1 or NP_015005.1

5. ADPribose diphosphatase, EC 3.6.1.13
   ADPribose + H2O -> AMP + 2 H+ + Alpha-D-Ribose 5-phosphate  (cytosol)
   Genes: NP_009669.1

6. AMP nucleosidase, EC 3.2.2.4
   AMP + H2O -> Adenine + Alpha-D-Ribose 5-phosphate  (cytosol)
   Genes: NP_009843.3 or NP_012465.3 or NP_013677.1

7. Adenine deaminase, EC 3.5.4.2
   Adenine + H2O + H+ -> Hypoxanthine + Ammonium  (cytosol)
   Genes: NP_014258.1

8. Hypoxanthine phosphoribosyltransferase (Hypoxanthine), EC 2.4.2.8
   Hypoxanthine + 5-Phospho-alpha-D-ribose 1-diphosphate -> IMP + Diphosphate  (cytosol)
   Genes: NP_010687.3

9. 5'-nucleotidase (IMP), EC 3.1.3.5, 3.1.3.99
   H2O + IMP -> Inosine + Phosphate  (cytosol)
   Genes: NP_014798.3

10. Purine-nucleoside phosphorylase (Inosine), EC 2.4.2.1, 2.4.2.15
   Inosine + Phosphate <-> Hypoxanthine + Alpha-D-Ribose 1-phosphate  (cytosol)
   Genes: NP_013310.1

11. Purine-nucleoside phosphorylase (Deoxyinosine), EC 2.4.2.1, 2.4.2.4
   Deoxyinosine + Phosphate <-> 2-Deoxy-D-ribose 1-phosphate + Hypoxanthine  (cytosol)
   Genes: NP_013310.1

12. Deoxyuridine phosphorylase, EC 2.4.2.1, 2.4.2.2, 2.4.2.3, 2.4.2.4
   Deoxyuridine + Phosphate <-> 2-Deoxy-D-ribose 1-phosphate + Uracil  (cytosol)
   Genes: NP_013310.1

13. Purine-nucleoside phosphorylase (Deoxyadenosine), EC 2.4.2.1
   Deoxyadenosine + Phosphate <-> 2-Deoxy-D-ribose 1-phosphate + Adenine  (cytosol)
   Genes: NP_013310.1

14. Purine-nucleoside phosphorylase (Deoxyguanosine), EC 2.4.2.1, 2.4.2.4
   Deoxyguanosine + Phosphate <-> 2-Deoxy-D-ribose 1-phosphate + Guanine  (cytosol)
   Genes: NP_013310.1

15. Thymidine phosphorylase, EC 2.4.2.2, 2.4.2.4
   Phosphate + Thymidine <-> 2-Deoxy-D-ribose 1-phosphate + Thymine  (cytosol)
   Genes: NP_013310.1

16. Guanine deaminase, EC 3.5.4.3
   Guanine + H2O + H+ -> Ammonium + Xanthine  (cytosol)
   Genes: NP_010043.1

17. Purine-nucleoside phosphorylase (Xanthosine), EC 2.4.2.-, 2.4.2.1
   Phosphate + Xanthosine <-> Alpha-D-Ribose 1-phosphate + Xanthine  (cytosol)
   Genes: NP_013310.1

18. Purine-nucleoside phosphorylase (Adenosine), EC 2.4.2.1
   Adenosine + Phosphate <-> Adenine + Alpha-D-Ribose 1-phosphate  (cytosol)
   Genes: NP_013310.1

19. Adenine phosphoribosyltransferase, EC 2.4.2.7, 2.4.2.8
   Adenine + 5-Phospho-alpha-D-ribose 1-diphosphate -> AMP + Diphosphate  (cytosol)
   Genes: NP_010729.3 or NP_013690.1

20. Purine-nucleoside phosphorylase (Guanosine), EC 2.4.2.1, 2.4.2.15
   Guanosine + Phosphate <-> Guanine + Alpha-D-Ribose 1-phosphate  (cytosol)
   Genes: NP_013310.1

21. Guanine phosphoribosyltransferase, EC 2.4.2.22, 2.4.2.7, 2.4.2.8
   Guanine + 5-Phospho-alpha-D-ribose 1-diphosphate -> GMP + Diphosphate  (cytosol)
   Genes: NP_010687.3

22. Guanylate kinase (GMP:ATP), EC 2.7.4.8
   ATP + GMP <-> ADP + GDP  (cytosol)
   Genes: NP_010742.1

23. 5'-nucleotidase (GMP), EC 3.1.3.5
   GMP + H2O -> Guanosine + Phosphate  (cytosol)
   Genes: NP_012072.3

24. Xanthine phosphoribosyltransferase, EC 2.4.2.22, 2.4.2.8
   5-Phospho-alpha-D-ribose 1-diphosphate + Xanthine -> Diphosphate + Xanthosine 5'-phosphate  (cytosol)
   Genes: NP_012667.1

25. 5'-nucleotidase (XMP), EC 3.1.3.5
   H2O + Xanthosine 5'-phosphate -> Phosphate + Xanthosine  (cytosol)
   Genes: NP_012072.3

26. Uracil phosphoribosyltransferase, EC 2.4.2.9
   5-Phospho-alpha-D-ribose 1-diphosphate + Uracil -> Diphosphate + UMP  (cytosol)
   Genes: NP_011996.2

27. 5'-nucleotidase (UMP), EC 3.1.3.5
   H2O + UMP -> Phosphate + Uridine  (cytosol)
   Genes: NP_011291.1 or NP_012072.3

28. Uridine kinase  ATPUridine, EC 2.7.1.213, 2.7.1.48
   ATP + Uridine -> ADP + H+ + UMP  (cytosol)
   Genes: NP_010303.3 or NP_014409.1

29. UMP kinase, EC 2.7.4.14, 2.7.4.22, 2.7.4.4
   ATP + UMP <-> ADP + UDP  (cytosol)
   Genes: NP_012901.3

30. Uridine kinase (GTP:Uridine), EC 2.7.1.48
   GTP + Uridine -> GDP + H+ + UMP  (cytosol)
   Genes: NP_010303.3 or NP_014409.1

31. ATP amine hydrolysis (spontaneous), EC 3.5.4.17, 3.5.4.18
   ATP + H2O + H+ -> ITP + Ammonium  (cytosol)
   Genes: none (spontaneous)

32. Adentylate kinase (ITP)
   AMP + ITP <-> ADP + IDP  (cytosol)
   Genes: NP_010512.1

33. Nucleoside triphosphate pyrophosphorylase (itp), EC 3.6.1.-, 3.6.1.8, 3.6.1.9
   H2O + ITP -> H+ + IMP + Diphosphate  (cytosol)
   Genes: NP_012603.1

34. Cytosine deaminase, EC 3.5.4.1
   Cytosine + H2O + H+ -> Ammonium + Uracil  (cytosol)
   Genes: NP_012499.1 or NP_013420.2 or NP_015387.1

35. Deoxyadenylate kinase, EC 2.7.4.11, 2.7.4.13, 2.7.4.3
   ATP + DAMP <-> ADP + DADP  (cytosol)
   Genes: NP_010115.1

36. Nucleoside-diphosphate kinase (ATP:dADP), EC 2.7.4.6
   ATP + DADP <-> ADP + DATP  (cytosol)
   Genes: NP_012856.1

37. GTP diphosphohydrolase, EC 3.6.1.5
   GTP + 2 H2O -> GMP + 2 H+ + 2 Phosphate  (cytosol)
   Genes: NP_010920.3

38. GTP amine hydrolysis (spontaneous)
   GTP + H2O + H+ -> Ammonium + XTP  (cytosol)
   Genes: none (spontaneous)

39. Nucleoside triphosphate pyrophosphorylase (xtp), EC 3.6.1.-, 3.6.1.66
   H2O + XTP -> H+ + Diphosphate + Xanthosine 5'-phosphate  (cytosol)
   Genes: NP_012603.1

40. Guanylate cyclase, EC 4.6.1.1, 4.6.1.2
   GTP -> 3',5'-Cyclic GMP + Diphosphate  (cytosol)
   Genes: NP_011970.1

41. 3',5'-cyclic-nucleotide phosphodiesterase, EC 3.1.4.17, 3.1.4.35
   3',5'-Cyclic GMP + H2O -> GMP + H+  (cytosol)
   Genes: NP_015005.1

42. Nucleoside diphosphatase  GDP, EC 3.6.1.42, 3.6.1.5, 3.6.1.6
   GDP + H2O -> GMP + H+ + Phosphate  (cytosol)
   Genes: NP_010920.3

43. Nucleoside diphosphatase  UDP, EC 3.1.3.2, 3.6.1.5, 3.6.1.6, 3.6.1.9
   H2O + UDP -> H+ + Phosphate + UMP  (cytosol)
   Genes: NP_010920.3

44. Nucleoside-diphosphate kinase (ATP:GDP), EC 2.7.4.6
   ATP + GDP <-> ADP + GTP  (cytosol)
   Genes: NP_012856.1

45. Nucleoside-diphosphate kinase (ATP:UDP), EC 2.7.4.6
   ATP + UDP <-> ADP + UTP  (cytosol)
   Genes: NP_012856.1

46. Nucleoside triphosphate pyrophosphorylase (utp), EC 3.6.1.8, 3.6.1.9
   H2O + UTP -> H+ + Diphosphate + UMP  (cytosol)
   Genes: NP_012603.1 or NP_014754.3

47. Ribonucleoside triphosphate reductase  UTP, EC 1.17.4.2
   Reduced thioredoxin + UTP -> DUTP + H2O + Oxidized thioredoxin  (cytosol)
   Genes: NP_011725.3 or NP_013144.1

48. DUTP diphosphatase, EC 3.6.1.-, 3.6.1.23, 3.6.1.9
   DUTP + H2O -> DUMP + H+ + Diphosphate  (cytosol)
   Genes: NP_009811.3 or NP_012603.1

49. 5'-nucleotidase (dUMP), EC 3.1.3.5, 3.1.3.89
   DUMP + H2O -> Deoxyuridine + Phosphate  (cytosol)
   Genes: NP_012072.3

50. Thymidylate synthase, EC 2.1.1.45
   DUMP + 5,10-Methylenetetrahydrofolate -> 7,8-Dihydrofolate + DTMP  (cytosol)
   Genes: NP_014717.2

51. DTMP kinase, EC 2.7.4.12, 2.7.4.13, 2.7.4.9
   ATP + DTMP <-> ADP + DTDP  (cytosol)
   Genes: NP_012591.1

52. Nucleoside-diphosphate kinase (ATP:dTDP), EC 2.7.4.6
   ATP + DTDP <-> ADP + DTTP  (cytosol)
   Genes: NP_012856.1

53. Nucleoside triphosphate pyrophosphorylase (dttp), EC 3.6.1.19, 3.6.1.9
   DTTP + H2O -> DTMP + H+ + Diphosphate  (cytosol)
   Genes: NP_014754.3

54. 5'-nucleotidase (dTMP), EC 3.1.3.35, 3.1.3.5, 3.1.3.89
   DTMP + H2O -> Phosphate + Thymidine  (cytosol)
   Genes: NP_012072.3

55. Uridylate kinase (dUMP), EC 2.7.4.13, 2.7.4.4, 2.7.4.9
   ATP + DUMP <-> ADP + DUDP  (cytosol)
   Genes: NP_012901.3

56. Nucleoside-diphosphate kinase (ATP:dUDP), EC 2.7.4.6
   ATP + DUDP <-> ADP + DUTP  (cytosol)
   Genes: NP_012856.1

57. Nicotinate-nucleotide adenylyltransferase, EC 2.7.7.1, 2.7.7.18
   ATP + H+ + Nicotinate D-ribonucleotide <-> Deamino-NAD+ + Diphosphate  (cytosol)
   Genes: NP_013432.1

58. 5'-nucleotidase (dCMP), EC 3.1.3.5, 3.1.3.89
   DCMP + H2O -> Deoxycytidine + Phosphate  (cytosol)
   Genes: NP_012072.3

59. Deoxycytidine deaminase, EC 3.5.4.5
   Deoxycytidine + H2O + H+ -> Deoxyuridine + Ammonium  (cytosol)
   Genes: NP_013346.1

60. 5'-nucleotidase (CMP), EC 3.1.3.5, 3.1.3.91
   CMP + H2O -> Cytidine + Phosphate  (cytosol)
   Genes: NP_011291.1 or NP_012072.3

61. Cytidine deaminase, EC 3.5.4.5
   Cytidine + H2O + H+ -> Ammonium + Uridine  (cytosol)
   Genes: NP_013346.1

62. ATP:cytidine 5'-phosphotransferase, EC 2.7.1.213, 2.7.1.48
   ATP + Cytidine -> ADP + CMP + H+  (cytosol)
   Genes: NP_010303.3

63. Cytidine kinase (GTP), EC 2.7.1.213, 2.7.1.48
   Cytidine + GTP -> CMP + GDP + H+  (cytosol)
   Genes: NP_010303.3 or NP_014409.1

64. 5'-nucleotidase (dAMP), EC 3.1.3.5, 3.1.3.89
   DAMP + H2O -> Deoxyadenosine + Phosphate  (cytosol)
   Genes: NP_012072.3

65. Deoxyadenosine deaminase, EC 3.5.4.4
   Deoxyadenosine + H2O + H+ -> Deoxyinosine + Ammonium  (cytosol)
   Genes: NP_013420.2 or NP_014258.1

66. 5'-nucleotidase (AMP), EC 3.1.3.5
   AMP + H2O -> Adenosine + Phosphate  (cytosol)
   Genes: NP_010045.1 or NP_012072.3

67. Adenosine deaminase, EC 3.5.4.4
   Adenosine + H2O + H+ -> Inosine + Ammonium  (cytosol)
   Genes: NP_012499.1 or NP_013420.2 or NP_014258.1

68. Adenosine kinase, EC 2.7.1.20, 2.7.1.74
   Adenosine + ATP -> ADP + AMP + H+  (cytosol)
   Genes: NP_009946.1 or NP_012639.1

69. Nucleoside-triphosphatase (GTP), EC 3.6.1.15, 3.6.1.5, 3.6.5.1, 3.6.5.2, 3.6.5.3, 3.6.5.4, 3.6.5.5, 3.6.5.6
   GTP + H2O -> GDP + H+ + Phosphate  (cytosol)
   Genes: NP_010942.1 or NP_013170.1 or NP_014426.3 or (NP_013170.1 and NP_014830.1)

70. Nucleoside triphosphate pyrophosphorylase (gtp), EC 3.6.1.-, 3.6.1.8, 3.6.1.9
   GTP + H2O -> GMP + H+ + Diphosphate  (cytosol)
   Genes: NP_012603.1

71. Ribonucleoside-diphosphate reductase (ADP), EC 1.17.4.1
   ADP + Reduced thioredoxin -> DADP + H2O + Oxidized thioredoxin  (cytosol)
   Genes: (NP_010993.1 and NP_011725.3 and NP_012508.1) or (NP_010993.1 and NP_012508.1 and NP_013144.1) or (NP_011725.3 and NP_012198.3 and NP_012508.1) or (NP_012198.3 and NP_012508.1 and NP_013144.1)

72. Ribonucleoside-diphosphate reductase (ADP) (glutaredoxin)
   ADP + Glutaredoxin (reduced) -> DADP + Glutaredoxin (oxidized) + H2O  (cytosol)
   Genes: NP_010274.1

73. Ribonucleoside-diphosphate reductase (GDP), EC 1.17.4.1
   GDP + Reduced thioredoxin -> DGDP + H2O + Oxidized thioredoxin  (cytosol)
   Genes: (NP_010993.1 and NP_011725.3 and NP_012508.1) or (NP_010993.1 and NP_012508.1 and NP_013144.1)

74. Deoxyguanylate kinase (dGMP:ATP), EC 2.7.4.12, 2.7.4.13, 2.7.4.8
   ATP + DGMP <-> ADP + DGDP  (cytosol)
   Genes: NP_010742.1

75. Nucleoside-diphosphate kinase (ATP:dGDP), EC 2.7.4.6
   ATP + DGDP <-> ADP + DGTP  (cytosol)
   Genes: NP_012856.1

76. Nucleoside triphosphate pyrophosphorylase (dgtp), EC 3.6.1.-, 3.6.1.19, 3.6.1.9
   DGTP + H2O -> DGMP + H+ + Diphosphate  (cytosol)
   Genes: NP_012603.1

77. 5'-nucleotidase (dGMP), EC 3.1.3.5, 3.1.3.89
   DGMP + H2O -> Deoxyguanosine + Phosphate  (cytosol)
   Genes: NP_012072.3

78. Ribonucleoside-diphosphate reductase (GDP) (glutaredoxin)
   GDP + Glutaredoxin (reduced) -> DGDP + Glutaredoxin (oxidized) + H2O  (cytosol)
   Genes: NP_010274.1

79. Ribonucleoside-diphosphate reductase (UDP), EC 1.17.4.1
   Reduced thioredoxin + UDP -> DUDP + H2O + Oxidized thioredoxin  (cytosol)
   Genes: (NP_010993.1 and NP_011725.3 and NP_012508.1) or (NP_010993.1 and NP_012508.1 and NP_013144.1)

80. Ribonucleoside-diphosphate reductase (UDP) (glutaredoxin)
   Glutaredoxin (reduced) + UDP -> DUDP + Glutaredoxin (oxidized) + H2O  (cytosol)
   Genes: NP_010274.1

81. Ribonucleoside triphosphate reductase  ATP, EC 1.17.4.2
   ATP + Reduced thioredoxin -> DATP + H2O + Oxidized thioredoxin  (cytosol)
   Genes: NP_011725.3 or NP_013144.1

82. Ribonucleoside triphosphate reductase  GTP, EC 1.17.4.2
   GTP + Reduced thioredoxin -> DGTP + H2O + Oxidized thioredoxin  (cytosol)
   Genes: NP_011725.3 or NP_013144.1

83. DCTP deaminase, EC 3.5.4.13
   DCTP + H2O + H+ -> DUTP + Ammonium  (cytosol)
   Genes: NP_012014.1

84. Nucleoside-diphosphate kinase (ATP:CDP), EC 2.7.4.6
   ATP + CDP <-> ADP + CTP  (cytosol)
   Genes: NP_012856.1

85. Nucleoside-triphosphatase (CTP), EC 3.6.1.15, 3.6.1.5
   CTP + H2O -> CDP + H+ + Phosphate  (cytosol)
   Genes: NP_010045.1

86. Ribonucleoside-diphosphate reductase (CDP), EC 1.17.4.1
   CDP + Reduced thioredoxin -> DCDP + H2O + Oxidized thioredoxin  (cytosol)
   Genes: (NP_010993.1 and NP_011725.3 and NP_012508.1) or (NP_010993.1 and NP_012508.1 and NP_013144.1)

87. Nucleoside-diphosphate kinase (ATP:dCDP), EC 2.7.4.6
   ATP + DCDP <-> ADP + DCTP  (cytosol)
   Genes: NP_012856.1

88. Ribonucleoside-diphosphate reductase (CDP) (glutaredoxin)
   CDP + Glutaredoxin (reduced) -> DCDP + Glutaredoxin (oxidized) + H2O  (cytosol)
   Genes: NP_010274.1

89. Ribonucleoside triphosphate reductase  CTP, EC 1.17.4.2
   CTP + Reduced thioredoxin -> DCTP + H2O + Oxidized thioredoxin  (cytosol)
   Genes: NP_011725.3 or NP_013144.1

Subsystem: Nucleotide Salvage Pathway